# Monobactam biosynthesis - Thermotoga sp. 2812B
KEGG pathway thq00261
Organism: Thermotoga sp. 2812B (Prokaryotes > Bacteria > Thermotogota > Thermotoga)
Projected from a reference pathway through KEGG orthologs, so not all of it need apply to this organism.
Class: Metabolism > Biosynthesis of other secondary metabolites

Monobactams are beta-lactam antibiotics containing a monocyclic beta-lactam nucleus, which is structurally different from penicillin and cephalosporin core structures with another fused ring. This diagram shows biosynthesis of nocardicin A, a naturally occurring monobactam, via the pentapeptide formed by condensation of L-4-hydroxyphenylglycine (L-pHPG), L-arginine and L-serine. Other naturally occurring monobactams are also shown but the biosynthetic pathway is not yet fully characterized. Sulfazecin and other 3-aminomonobactamic acid derivatives are derived from serine or threonine, and tabtoxinine-beta-lactam is a phytotoxin. Aztreonam, a synthetic monobactam originally isolated as SQ 26,180 from Chromobacterium violaceum, is the first clinically used monobactam.

Reactions:
- L-Aspartate => 4-Phospho-L-aspartate. ATP + L-Aspartate <=> ADP + 4-Phospho-L-aspartate (R00480, EC 2.7.2.4). Catalysed by aspartate kinase: T2812B_06590; bifunctional aspartokinase / homoserine dehydrogenase 1: T2812B_01945.
- Pyruvate + L-Aspartate 4-semialdehyde => (2S,4S)-4-Hydroxy-2,3,4,5-tetrahydrodipicolinate. L-Aspartate 4-semialdehyde + Pyruvate <=> (2S,4S)-4-Hydroxy-2,3,4,5-tetrahydrodipicolinate + H2O (R10147, EC 4.3.3.7). Catalysed by 4-hydroxy-tetrahydrodipicolinate synthase: T2812B_06575.
- (2S,4S)-4-Hydroxy-2,3,4,5-tetrahydrodipicolinate => 2,3,4,5-Tetrahydrodipicolinate. 2,3,4,5-Tetrahydrodipicolinate + NAD+ + H2O <=> (2S,4S)-4-Hydroxy-2,3,4,5-tetrahydrodipicolinate + NADH + H+ (R04198, EC 1.17.1.8). Catalysed by 4-hydroxy-tetrahydrodipicolinate reductase: T2812B_06580.
- (2S,4S)-4-Hydroxy-2,3,4,5-tetrahydrodipicolinate => 2,3,4,5-Tetrahydrodipicolinate. 2,3,4,5-Tetrahydrodipicolinate + NADP+ + H2O <=> (2S,4S)-4-Hydroxy-2,3,4,5-tetrahydrodipicolinate + NADPH + H+ (R04199, EC 1.17.1.8). Catalysed by 4-hydroxy-tetrahydrodipicolinate reductase: T2812B_06580.

Other genes on the map:
- T2812B_06565: aspartate-semialdehyde dehydrogenase [K00133; EC 1.2.1.11]
